AGORA2 Escherichia coli KTE200: Fructose and mannose metabolism
Organism: Escherichia coli KTE200
28 reactions and 59 genes.

reaction | equation | compartment | EC | gene rule | PMID
alpha-D-mannosyl-3-phosphoglycerate phosphohydrolase | 2-(alpha-D-Mannosyl)-3-phosphoglycerate + H2O <-> H+ + 2(alpha-D-Mannosyl)-D-glycerate + phosphate | cytosol | - | WP_001309353.1 | -
D-Fructose 2-phosphate phosphatase | beta-D-Fructose 2-phosphate + H2O <-> D-Fructose + H+ + phosphate | cytosol | - | WP_001309561.1 | -
Hexokinase (D-Fructose:ATP) | ATP + D-Fructose -> ADP + D-Fructose 6-phosphate + H+ | cytosol | 2.7.1.1, 2.7.1.4 | - | -
ADP:D-fructose-6-phosphate 1-phosphotransferase | ADP + D-Fructose 6-phosphate <-> AMP + D-Fructose 1,6-bisphosphate + H+ | cytosol | - | WP_000621642.1 or A15A_RS04160 or WP_001309865.1 | -
mannitol-1-phosphate 5-dehydrogenase | D-Mannitol 1-phosphate + NAD+ <-> D-Fructose 6-phosphate + H+ + NADH | cytosol | 1.1.1.17 | (WP_071524622.1 or WP_071592636.1 or A15A_RS05005 or WP_071528357.1 or WP_071528403.1 or WP_000645425.1 or WP_071528398.1) or (WP_071528403.1 or WP_000645425.1 or WP_071528398.1 or WP_071524622.1 or WP_071592636.1 or WP_071528357.1 or A15A_RS05005) | -
Mannose-6-Phosphate Isomerase | D-Mannose 6-phosphate <-> D-Fructose 6-phosphate | cytosol | 5.3.1.8 | WP_001170697.1 or A15A_RS11900 or A15A_RS14180 or A15A_RS11850 | -
sorbitol-6-phosphate dehydrogenase | NAD+ + D-Sorbitol 6-phosphate <-> D-Fructose 6-phosphate + H+ + NADH | cytosol | 1.1.1.140 | (A15A_RS02885 or WP_001195423.1 or A15A_RS08480) or (A15A_RS08480 or WP_001195423.1 or A15A_RS02885) | -
Ketohexokinase | ATP + D-Fructose -> ADP + D-Fructose 1-phosphate + H+ | cytosol | 2.7.1.3 | A15A_RS03130 | -
D-Fructose 1-Phosphate D-Glyceraldehyde-3-Phosphate-Lyase | D-Fructose 1-phosphate <-> Dihydroxyacetone phosphate + D-Glyceraldehyde | cytosol | 4.1.2.13 | A15A_RS07320 or WP_001513382.1 | -
L-fuculose 1-phosphate aldolase | L-Fuculose 1-phosphate <-> Dihydroxyacetone phosphate + (S)-lactaldehyde | cytosol | 4.1.2.17 | (A15A_RS23620 or A15A_RS08005) or A15A_RS00790 | -
Rhamnulose-1-phosphate aldolase | L-Rhamnulose 1-phosphate <-> Dihydroxyacetone phosphate + (S)-lactaldehyde | cytosol | 4.1.2.19 | A15A_RS03480 or WP_001179732.1 | -
Triokinase | ATP + D-Glyceraldehyde -> ADP + Glyceraldehyde 3-phosphate + H+ | cytosol | 2.7.1.28 | A15A_RS20280 or WP_001309311.1 | -
xylose isomerase | D-glucose <-> D-Fructose | cytosol | 5.3.1.5 | (A15A_RS05165 or WP_001149573.1) or (WP_000789993.1 or A15A_RS02860) | -
ATP:erythritol 4-phosphotransferase | ATP + Erythritol <-> ADP + D-Erythritol 4-phosphate | cytosol | - | A15A_RS03365 or WP_000136788.1 | -
Fructose-2, 6-Bisphosphate 2-Phosphatase | beta-D-fructofuranose 2,6-bisphosphate(4-) + H2O -> D-Fructose 6-phosphate + phosphate | cytosol | 3.1.3.46 | A15A_RS20450 or A15A_RS03280 | -
L-fuculokinase | ATP + L-fuculose -> ADP + L-Fuculose 1-phosphate + H+ | cytosol | 2.7.1.51 | WP_000808352.1 or A15A_RS07995 | -
Fucokinase | ATP + L-fucose -> ADP + L-Fucose 1-phosphate + H+ | cytosol | 2.7.1.52 | WP_000091263.1 or A15A_RS11265 | -
Hexokinase (D-Mannose:ATP) | ATP + D-Mannose -> ADP + H+ + D-Mannose 6-phosphate | cytosol | 2.7.1.1, 2.7.1.7 | - | -
Phosphomannomutase | D-Mannose 1-phosphate <-> D-Mannose 6-phosphate | cytosol | 5.4.2.8 | A15A_RS11855 or A15A_RS11905 or WP_001027885.1 | -
Mannose-1-Phosphate Guanylyltransferase (GDP) | GDP + H+ + D-Mannose 1-phosphate -> GDP-alpha-D-mannose(2-) + phosphate | cytosol | 2.7.7.22 | (A15A_RS11850 or A15A_RS11900) or (A15A_RS11850 or A15A_RS11900) | -
GDP-D-Mannose Dehydratase | GDP-alpha-D-mannose(2-) -> GDP-4-dehydro-6-deoxy-alpha-D-mannose(2-) + H2O | cytosol | 4.2.1.47 | WP_000048190.1 or A15A_RS11830 | -
GDP-L-Fucose Synthase | GDP-4-dehydro-6-deoxy-alpha-D-mannose(2-) + H+ + NADPH -> GDP-L-fucose(2-) + NADP+ | cytosol | 1.1.1.271 | A15A_RS11835 | -
Alpha-galactosidase (EC 3.2.1.22) | H2O + mannotriose (beta-1,4) <-> D-Galactose + Melibiose | cytosol | 3.2.1.22 | A15A_RS02410 | -
mannitol 1 phosphatase | H2O + D-Mannitol 1-phosphate -> D-Mannitol + phosphate | cytosol | - | A15A_RS17625 | -
L-rhamnose isomerase | L-Rhamnose <-> L-Rhamnulose | cytosol | 5.3.1.14 | (WP_001309886.1 or A15A_RS03475) or (A15A_RS03475 or WP_001309886.1) | -
rhamnulokinase | ATP + L-Rhamnulose -> ADP + H+ + L-Rhamnulose 1-phosphate | cytosol | 2.7.1.5 | A15A_RS03470 or WP_000144068.1 | -
salicylaldehyde:NAD+ oxidoreductase | H2O + NAD+ + Salicylaldehyde <-> 2 H+ + NADH + Salicylic acid, o-Hydroxybenzoic acid | cytosol | - | WP_000799946.1 or A15A_RS06025 or WP_001289182.1 | -
L-sorbose 1-phosphate reductase | NADPH + L-Sorbose 1-phosphate <-> NADP+ + D-Sorbitol 6-phosphate | cytosol | 1.1.1.- | WP_000853233.1 or WP_000858557.1 or A15A_RS02910 | -